Streptomycin biosynthesis in [Ruminococcus] lactaris (metagenomic species pangenome msp_0250)
Subsystem of Gut microbiome atlas model msp_0250, a genome-scale metabolic model of [Ruminococcus] lactaris (metagenomic species pangenome msp_0250). It holds 8 reactions.
The model file names no subsystems; reactions are grouped by the subsystem or pathway that their identifiers have in BiGG, VMH, KEGG or MetaCyc, so a group may be only a fragment of its pathway.

1. ATP:D-glucose 6-phosphotransferase (rxn00216), EC 2.7.1.1, 2.7.1.2
   ATP + D-Glucose -> ADP + D-glucose-6-phosphate  (cytosol)

2. 1D-myo-inositol-3-phosphate lyase (isomerizing) (rxn05072), EC 5.5.1.4
   D-glucose-6-phosphate <-> Inositol 3-phosphate  (cytosol)

3. 1D-myo-Inositol 3-phosphate phosphahydrolase (rxn00883), EC 3.1.3.25
   H2O + Inositol 3-phosphate -> Phosphate + H+ + L-Inositol  (cytosol)

4. myo-Inositol:NAD+ 2-oxidoreductase (rxn00879), EC 1.1.1.18
   NADH + H+ + 2-Inosose -> NAD + L-Inositol  (cytosol)

5. dTTP:alpha-D-glucose-1-phosphate thymidylyltransferase (rxn01675), EC 2.7.7.24, 2.7.7.33
   Glucose-1-phosphate + TTP <-> PPi + dTDPglucose  (cytosol)

6. dTDPglucose 4,6-hydro-lyase (rxn01997), EC 4.2.1.46
   dTDPglucose -> H2O + dTDP-4-oxo-6-deoxy-D-glucose  (cytosol)

7. dTDP-4-dehydro-6-deoxy-D-glucose 3,5-epimerase (rxn02000), EC 5.1.3.13
   dTDP-4-oxo-6-deoxy-D-glucose <-> dTDP-4-oxo-L-rhamnose  (cytosol)

8. dTDP-6-deoxy-L-mannose:NADP+ 4-oxidoreductase (rxn02003), EC 1.1.1.133
   NADPH + H+ + dTDP-4-oxo-L-rhamnose -> NADP + dTDP-rhamnose  (cytosol)